One subsystem of GCA_001077535.2 (dienerlab/2026_strain_course), a genome-scale metabolic model of an organism or community that the file does not name: 6 reactions and 12 genes.

1. alanine racemase, EC 5.1.1.10, 5.1.1.1
   L-Alanine <-> D-Alanine  (cytosol)
   Genes: CP011968_1_1571 or CP011968_1_1866 or CP011968_1_1967 or CP011968_1_2205 or CP011968_1_2657 or CP011968_1_2695 or CP011968_1_2929 or CP011968_1_3361 or CP011968_1_3386 or CP011968_1_3504 or CP011968_1_497
   KEGG R00401; MetaNetX MNXR95693

2. glutamine racemase, EC 5.1.1.10, 5.1.1.1
   L-Glutamine <-> D-Glutamine  (cytosol)
   Genes: CP011968_1_1571 or CP011968_1_1866 or CP011968_1_1967 or CP011968_1_2205 or CP011968_1_2657 or CP011968_1_2695 or CP011968_1_2929 or CP011968_1_3361 or CP011968_1_3386 or CP011968_1_3504 or CP011968_1_497 or CP011968_1_506
   KEGG R00579; MetaNetX MNXR106589

3. serine racemase, EC 5.1.1.10, 5.1.1.1
   L-Serine <-> D-Serine  (cytosol)
   Genes: CP011968_1_1571 or CP011968_1_1866 or CP011968_1_1967 or CP011968_1_2205 or CP011968_1_2657 or CP011968_1_2695 or CP011968_1_2929 or CP011968_1_3361 or CP011968_1_3386 or CP011968_1_3504 or CP011968_1_497 or CP011968_1_506
   KEGG R00589; MetaNetX MNXR104348

4. ornithine racemase, EC 5.1.1.10, 5.1.1.1
   Ornithine <-> D-Ornithine  (cytosol)
   Genes: CP011968_1_1571 or CP011968_1_1866 or CP011968_1_1967 or CP011968_1_2205 or CP011968_1_2657 or CP011968_1_2695 or CP011968_1_2929 or CP011968_1_3361 or CP011968_1_3386 or CP011968_1_3504 or CP011968_1_497 or CP011968_1_506
   KEGG R00672; MetaNetX MNXR106636

5. 2-Amino-3-mercaptopropionic acid racemase, EC 5.1.1.10, 5.1.1.1
   L-Cysteine <-> D-Cysteine  (cytosol)
   Genes: CP011968_1_1571 or CP011968_1_1866 or CP011968_1_1967 or CP011968_1_2205 or CP011968_1_2657 or CP011968_1_2695 or CP011968_1_2929 or CP011968_1_3361 or CP011968_1_3386 or CP011968_1_3504 or CP011968_1_497 or CP011968_1_506
   KEGG R00903; MetaNetX MNXR106740

6. amino-acid racemase, EC 5.1.1.10, 5.1.1.1
   L-Amino acid <-> D-Amino acid  (cytosol)
   Genes: CP011968_1_1571 or CP011968_1_1866 or CP011968_1_1967 or CP011968_1_2205 or CP011968_1_2657 or CP011968_1_2695 or CP011968_1_2929 or CP011968_1_3361 or CP011968_1_3386 or CP011968_1_3504 or CP011968_1_497 or CP011968_1_506
   KEGG R01265; MetaNetX MNXR106895

Genes: CP011968_1_1571, CP011968_1_1866, CP011968_1_1967, CP011968_1_2205, CP011968_1_2657, CP011968_1_2695, CP011968_1_2929, CP011968_1_3361, CP011968_1_3386, CP011968_1_3504, CP011968_1_497, CP011968_1_506

Subsystem: ansatrienin biosynthesis